One subsystem of The Consensus Genome-Scale Metabolic Model of Yeast (hongzhonglu/digital_cell_course), a genome-scale metabolic model of Saccharomyces cerevisiae S288C: 4 reactions and 1 gene.

1. 4-hydroxybenzoate formation
   4-hydroxybenzoyl-CoA + H2O → 4-hydroxybenzoate + CoA + H+  (mitochondrion)
   Evidence: PMID 11583838

2. geranylgeranyltranstransferase
   geranylgeranyl diphosphate + isopentenyl diphosphate → diphosphate + pentaprenyl diphosphate  (cytoplasm)
   Evidence: PMID 15792955

3. chorismate pyruvate lyase
   chorismate → 4-hydroxybenzoate + pyruvate  (cytoplasm)

4. NADPH2:quinone oxidoreductase, EC 1.6.5.5
   H+ + NADPH + 2 quinone ⇌ NADP(+) + 2 1,4-benzosemiquinone  (cytoplasm)
   Genes: ZTA1 [YBR046C]
   Note: added after new annotation (PR #142)

Subsystem: Ubiquinone and other terpenoid-quinone biosynthesis